SRR9206474.asm1 (Gibbons-Lab/2021_microbiome_course_data): Glycine and Serine Metabolism
Organism: an organism or community that the file does not name
14 reactions and 15 genes.
The model file names no subsystems; reactions are grouped by the subsystem or pathway that their identifiers have in BiGG, VMH, KEGG or MetaCyc, so a group may be only a fragment of its pathway.

- 4-Hydroxy-L-threonine <-> Glycolaldehyde + Glycine in the cytosol. 4-hydroxy-L-threonine aldolase, no gene assigned.
- L-Serine + 5,6,7,8-Tetrahydrofolate <-> Glycine + H2O + 5,10-Methylenetetrahydrofolate in the cytosol. Glycine hydroxymethyltransferase, reversible (EC 2.1.2.1), encoded by k141_1548_56. Rhea 15481, 15482; KEGG R00945; MetaNetX MNXR100142.
- Acetyl-CoA + Glycine <-> L-2-Amino-3-oxobutanoate + CoA in the cytosol. Glycine C-acetyltransferase (EC 2.3.1.29, 2.3.1.37), encoded by k141_1983_40. Rhea 20736, 20737; KEGG R00371; MetaNetX MNXR100313.
- (S)-2-Hydroxyglutarate + NAD+ <-> 2-Oxoglutarate + H+ + NADH in the cytosol. (S)-alpha-hydroxyglutarate dehydrogenase (EC 1.1.1.272, 1.1.1.399), encoded by k141_606_90. MetaNetX MNXR95630.
- NADP+ + D-Serine <-> 2-Aminomalonate semialdehyde + H+ + NADPH in the cytosol. D-serine dehydrogenase, encoded by k141_2152_40. Rhea 30107, 30108; MetaNetX MNXR97797.
- NADP+ + L-Serine <-> 2-Aminomalonate semialdehyde + H+ + NADPH in the cytosol. L-serine dehydrogenase (EC 1.1.1.276), encoded by k141_2152_40. Rhea 21596, 21597; KEGG R06126; MetaNetX MNXR101242.
- ATP + (R)-Glycerate -> D-Glycerate 2-phosphate + ADP + H+ in the cytosol. Glycerate kinase (EC 2.7.1.165, 2.7.1.31), no gene assigned. Rhea 27377, 27378; KEGG R08572; MetaNetX MNXR100329.
- L-Aspartate 4-semialdehyde + H+ + NADH -> L-Homoserine + NAD+ in the cytosol. Homoserine dehydrogenase  NADH   irreversible (EC 1.1.1.3), encoded by k141_1175_25. Rhea 15757, 15758; KEGG R01773; MetaNetX MNXR100735.
- 3-Phospho-D-glycerate + NAD+ -> 3-Phosphohydroxypyruvate + H+ + NADH in the cytosol. Phosphoglycerate dehydrogenase (EC 1.1.1.95), encoded by k141_1510_49 or k141_1623_55 or k141_3097_1 or k141_606_90 or (k141_3097_1 and k141_606_90). Rhea 12641, 12642; KEGG R01513; MetaNetX MNXR102527.
- 3-Phosphohydroxypyruvate + L-Glutamate -> 2-Oxoglutarate + O-Phospho-L-serine in the cytosol. Phosphoserine transaminase (EC 2.6.1.52), encoded by k141_1510_48 or k141_1523_16. Rhea 14329, 14330; KEGG R04173; MetaNetX MNXR103225.
- H2O + O-Phospho-L-serine -> Phosphate + L-Serine in the cytosol. Phosphoserine phosphatase (L-serine) (EC 3.1.3.3), encoded by k141_1885_11. Rhea 21208, 21209; KEGG R00582; MetaNetX MNXR103260.
- L-Serine -> Ammonium + Pyruvate in the cytosol. L-serine deaminase (EC 4.3.1.15, 4.3.1.17, 4.3.1.19), encoded by k141_3008_94. Rhea 19169, 19170; KEGG R00220, R00223; MetaNetX MNXR104339.
- D-Serine -> Ammonium + Pyruvate in the cytosol. D-serine deaminase (EC 4.3.1.18), encoded by k141_3008_94. Rhea 13977, 13978; KEGG R00221; MetaNetX MNXR104338.
- NAD+ + L-Threonine -> L-2-Amino-3-oxobutanoate + H+ + NADH in the cytosol. L-threonine dehydrogenase (EC 1.1.1.103), encoded by k141_1523_12 or k141_1983_39 or k141_519_3. Rhea 13161, 13162; KEGG R01465; MetaNetX MNXR103402.